Organism: Mus musculus
Category: Metabolic
Propagated by homology from PW026722

Summary
A triglyceride (TG, triacylglycerol, TAG, or triacylglyceride) is an ester derived from glycerol and three fatty acids. Triglycerides are the main constituents of body fat in humans and other animals, as well as vegetable fat. They are also present in the blood to enable the bidirectional transference of adipose fat and blood glucose from the liver, and are a major component of human skin oils. (Wikipedia) De novo biosynthesis of triglycerides is also known as the phosphatidic acid pathway, and it is mainly associated with the liver and adipose tissue. All membrane-localized enzymes are coloured dark green in the image. First, dihydroxyacetone phosphate (or glycerone phosphate) from glycolysis is used by the cytosolic enzyme glycerol-3-phosphate dehydrogenase [NAD(+)] to synthesize sn-glycerol 3-phosphate. Second, the mitochondrial outer membrane enzyme glycerol-3-phosphate acyltransferase esterifies an acyl-group to the sn-1 position of sn-glycerol 3-phosphate to form 1-acyl-sn-glycerol 3-phosphate (lysophosphatidic acid or LPA). The next three steps are localized to the endoplasmic reticulum membrane. The enzyme 1-acyl-sn-glycerol-3-phosphate acyltransferase converts LPA into phosphatidic acid (1,2-diacyl-sn-glycerol 3-phosphate) by esterifying an acyl-group to the sn-2 position of the glycerol backbone. Next, magnesium-dependent phosphatidate phosphatase catalyzes the conversion of phosphatidic acid into diacylglycerol. Last, the enzyme diacylglycerol O-acyltransferase synthesizes triacylglycerol from diacylglycerol and a fatty acyl-CoA.

Proteins
Glycerol-3-phosphate dehydrogenase [NAD(+)], cytoplasmic (Gpd1, P13707); Glycerol-3-phosphate dehydrogenase [NAD(+)], cytoplasmic (Gpd1, Q5DTS5); Glycerol-3-phosphate acyltransferase; 1-acyl-sn-glycerol-3-phosphate acyltransferase

Genes in the diagram
Gpam, Agpat1, Lpin1, Dgat1

Metabolites
Coenzyme A; DG(18:4(6Z,9Z,12Z,15Z)/18:2(9Z,12Z)/0:0); Dihydroxyacetone phosphate; Docosahexaenoyl-CoA; Glycerol 3-phosphate; Hydrogen Ion; Linoleoyl-CoA; LysoPA(18:4(6Z,9Z,12Z,15Z)/0:0); NAD; NADH; PA(18:4(6Z,9Z,12Z,15Z)/18:2(9Z,12Z)); Phosphate; Stearidonoyl-CoA; TG(18:4(6Z,9Z,12Z,15Z)/18:2(9Z,12Z)/22:6(4Z,7Z,10Z,13Z,16Z,19Z)); Water

Reactions among these elements
1. Dihydroxyacetone phosphate + NADH => Glycerol 3-phosphate + NAD; enzyme: Glycerol-3-phosphate dehydrogenase [NAD(+)], cytoplasmic (Gpd1)
2. Stearidonoyl-CoA + Glycerol 3-phosphate => Coenzyme A + LysoPA(18:4(6Z,9Z,12Z,15Z)/0:0); enzyme: Glycerol-3-phosphate acyltransferase (Gpam)
3. LysoPA(18:4(6Z,9Z,12Z,15Z)/0:0) + Linoleoyl-CoA => Coenzyme A + PA(18:4(6Z,9Z,12Z,15Z)/18:2(9Z,12Z)); enzyme: 1-Acyl-sn-glycerol-3-phosphate acyltransferase
4. PA(18:4(6Z,9Z,12Z,15Z)/18:2(9Z,12Z)) + Water => DG(18:4(6Z,9Z,12Z,15Z)/18:2(9Z,12Z)/0:0) + Phosphate; enzyme: Phosphatidate phosphatase
5. DG(18:4(6Z,9Z,12Z,15Z)/18:2(9Z,12Z)/0:0) + Docosahexaenoyl-CoA => TG(18:4(6Z,9Z,12Z,15Z)/18:2(9Z,12Z)/22:6(4Z,7Z,10Z,13Z,16Z,19Z)) + Coenzyme A; enzyme: Diacylglycerol O-acyltransferase

Pathway: De Novo Triacylglycerol Biosynthesis TG(18:4(6Z,9Z,12Z,15Z)/18:2(9Z,12Z)/22:6(4Z,7Z,10Z,13Z,16Z,19Z)) (PW140510)